One subsystem of Generated by homology with MetaCyc database (JunGeng/Microbiota-D3), a genome-scale metabolic model of Bacteroides uniformis ATCC 8492: 17 reactions and 17 genes.

- ATP + L-lysine + LYS-tRNAs → AMP + Charged-LYS-tRNAs + diphosphate in the system. lysinemdashtRNA ligase (EC 6.1.1.6), encoded by lysS [WP_005827209.1].
- ATP + L-valine + VAL-tRNAs → AMP + Charged-VAL-tRNAs + diphosphate in the system. valinemdashtRNA ligase (EC 6.1.1.9), encoded by QWU49_RS18280 [WP_005831983.1].
- ATP + L-threonine + THR-tRNAs → AMP + Charged-THR-tRNAs + diphosphate in the system. threoninemdashtRNA ligase (EC 6.1.1.3), encoded by thrS [WP_005827875.1].
- ATP + L-glutamate + GLT-tRNAs → AMP + Charged-GLT-tRNAs + diphosphate in the system. glutamatemdashtRNA ligase;glutamyl-tRNAGlu synthetase (EC 6.1.1.17), encoded by gltX [WP_005825740.1].
- L-asparagine + ASN-tRNAs + ATP → AMP + Charged-ASN-tRNAs + diphosphate in the system. asparaginemdashtRNA ligase;asparaginyl-tRNA synthetase (EC 6.1.1.22), encoded by asnS [WP_005829597.1].
- ATP + ALA-tRNAs + L-methionine → AMP + Charged-MET-tRNAs + diphosphate in the system. methioninemdashtRNA ligase (EC 6.1.1.10), encoded by metG [WP_009037611.1].
- ATP + L-tryptophan + TRP-tRNAs → AMP + Charged-TRP-tRNAs + diphosphate in the system. tryptophanmdashtRNA ligase (EC 6.1.1.2), encoded by trpS [WP_005829577.1].
- ATP + L-glutamine + GLN-tRNAs → AMP + Charged-GLN-tRNAs + diphosphate in the system. glutaminyl-tRNA synthetase;glutaminemdashtRNA ligase (EC 6.1.1.18), encoded by QWU49_RS16730 [WP_005831312.1].
- ASP-tRNAs + ATP + L-aspartate → AMP + Charged-ASP-tRNAs + diphosphate in the system. aspartyl-tRNAAsp synthetase;aspartatemdashtRNA ligase;aspartyl-tRNA synthetase (EC 6.1.1.12), encoded by aspS [WP_005827825.1].
- ATP + ALA-tRNAs + L-methionine → AMP + L-methionyl-tRNA(fMet) + diphosphate in the system. methioninemdashtRNA ligase (EC 6.1.1.10), encoded by metG [WP_009037611.1].
- ALA-tRNAs + ATP + L-alanine → AMP + Charged-ALA-tRNAs + diphosphate in the system. alaninemdashtRNA ligase (EC 6.1.1.7), encoded by alaS [WP_005824062.1].
- ATP + L-phenylalanine + PHE-tRNAs → AMP + Charged-PHE-tRNAs + diphosphate in the system. phenylalaninemdashtRNA ligase (EC 6.1.1.20), encoded by pheS [WP_005826371.1] or pheT [WP_005828264.1].
- ATP + L-leucine + LEU-tRNAs → AMP + Charged-LEU-tRNAs + diphosphate in the system. leucinemdashtRNA ligase (EC 6.1.1.4), encoded by leuS [WP_005825196.1].
- ATP + L-tyrosine + TYR-tRNAs → AMP + Charged-TYR-tRNAs + diphosphate in the system. tyrosinemdashtRNA ligase (EC 6.1.1.1), encoded by tyrS [WP_005831052.1].
- ATP + L-serine + SER-tRNAs → AMP + Charged-SER-tRNAs + diphosphate in the system. L-serine:tRNASer ligase (AMP-forming);seryl-tRNAser synthetase (EC 6.1.1.11), encoded by serS [WP_005828896.1].
- ATP + L-cysteine + CYS-tRNAs → AMP + Charged-CYS-tRNAs + diphosphate in the system. cysteinemdashtRNA ligase (EC 6.1.1.16), encoded by cysS [WP_005825999.1].
- L-arginine + ARG-tRNAs + ATP → AMP + Charged-ARG-tRNAs + diphosphate in the system. argininemdashtRNA ligase (EC 6.1.1.19), encoded by argS [WP_005830641.1].

Genes: lysS, QWU49_RS18280, thrS, gltX, asnS, metG, trpS, QWU49_RS16730, aspS, alaS, pheS, pheT, leuS, tyrS, serS, cysS, argS

Subsystem: tRNA charging